A KEGG organism pathway
Organism: Aerococcus viridans (Prokaryotes > Bacteria > Bacilli > Aerococcus)
Derived from the reference map by orthology, which does not show that the pathway is active here.

Reaction sequence 1 (genes listed for only part of it):
Step 1: GTP => Formamidopyrimidine nucleoside triphosphate. GTP + H2O <=> Formamidopyrimidine nucleoside triphosphate (R00428, EC 3.5.4.16). Catalysed by GTP cyclohydrolase IA: AWM76_03105.
Step 2: Formamidopyrimidine nucleoside triphosphate => 2,5-Diaminopyrimidine nucleoside triphosphate. Formamidopyrimidine nucleoside triphosphate + H2O <=> 2,5-Diaminopyrimidine nucleoside triphosphate + Formate (R05046, EC 3.5.4.16). Catalysed by GTP cyclohydrolase IA: AWM76_03105.
Step 3: 2,5-Diaminopyrimidine nucleoside triphosphate <=> 2,5-Diamino-6-(5'-triphosphoryl-3',4'-trihydroxy-2'-oxopentyl)-amino-4-oxopyrimidine (R05048, EC 3.5.4.16). Catalysed by GTP cyclohydrolase IA: AWM76_03105.
Step 4: 2,5-Diamino-6-(5'-triphosphoryl-3',4'-trihydroxy-2'-oxopentyl)-amino-4-oxopyrimidine => 7,8-Dihydroneopterin 3'-triphosphate. 7,8-Dihydroneopterin 3'-triphosphate + H2O <=> 2,5-Diamino-6-(5'-triphosphoryl-3',4'-trihydroxy-2'-oxopentyl)-amino-4-oxopyrimidine (R04639, EC 3.5.4.16). Catalysed by GTP cyclohydrolase IA: AWM76_03105.
Step 5: 7,8-Dihydroneopterin 3'-triphosphate => Dihydroneopterin phosphate. Reaction R04638. No gene is listed for this step.
Step 6: Dihydroneopterin phosphate => 7,8-Dihydroneopterin. Reaction R04621. No gene is listed for this step.
* Alternative to steps 5-6: 7,8-Dihydroneopterin 3'-triphosphate => 7,8-Dihydroneopterin. 7,8-Dihydroneopterin 3'-triphosphate + 3 H2O <=> 7,8-Dihydroneopterin + 3 Orthophosphate (R04620, EC 3.1.3.1). Catalysed by alkaline phosphatase: AWM76_03050.
Step 7: 7,8-Dihydroneopterin => 6-(Hydroxymethyl)-7,8-dihydropterin. 7,8-Dihydroneopterin <=> Glycolaldehyde + 6-(Hydroxymethyl)-7,8-dihydropterin (R03504, EC 4.1.2.25). Catalysed by 7,8-dihydroneopterin aldolase/epimerase/oxygenase: AWM76_03115.
Step 8: 6-(Hydroxymethyl)-7,8-dihydropterin => 6-Hydroxymethyl-7,8-dihydropterin diphosphate. ATP + 6-(Hydroxymethyl)-7,8-dihydropterin <=> AMP + 6-Hydroxymethyl-7,8-dihydropterin diphosphate (R03503, EC 2.7.6.3). Catalysed by 2-amino-4-hydroxy-6-hydroxymethyldihydropteridine diphosphokinase: AWM76_03120.
Step 9: From the product of step 7: 6-(Hydroxymethyl)-7,8-dihydropterin => Dihydropteroate. 6-(Hydroxymethyl)-7,8-dihydropterin + 4-Aminobenzoate <=> Dihydropteroate + H2O (R03066, EC 2.5.1.15). Catalysed by dihydropteroate synthase: AWM76_03110.
Step 10: From the product of step 8: 6-Hydroxymethyl-7,8-dihydropterin diphosphate => Dihydropteroate. 6-Hydroxymethyl-7,8-dihydropterin diphosphate + 4-Aminobenzoate <=> Diphosphate + Dihydropteroate (R03067, EC 2.5.1.15). Catalysed by dihydropteroate synthase: AWM76_03110.
Step 11: Dihydropteroate => Dihydrofolate. ATP + Dihydropteroate + L-Glutamate <=> ADP + Orthophosphate + Dihydrofolate (R02237, EC 6.3.2.12, 6.3.2.17). Catalysed by dihydrofolate synthase / folylpolyglutamate synthase: AWM76_03100, AWM76_06640.
Step 12: Dihydrofolate <=> Tetrahydrofolate. Tetrahydrofolate + NAD+ <=> Dihydrofolate + NADH + H+ (R00936, EC 1.5.1.3). Catalysed by dihydrofolate reductase: AWM76_05540. Alternatively: Tetrahydrofolate + NADP+ <=> Dihydrofolate + NADPH + H+ (R00939, EC 1.5.1.3). Catalysed by dihydrofolate reductase: AWM76_05540.

Reaction sequence 2:
Step 1: UMP <=> UDP. ATP + UMP <=> ADP + UDP (R00158, EC 2.7.4.22). Catalysed by uridylate kinase: pyrH (AWM76_04640).
Step 2: UDP <=> UTP. ATP + UDP <=> ADP + UTP (R00156, EC 2.7.4.6). Catalysed by nucleoside-diphosphate kinase: AWM76_03330.
Step 3: UTP => CTP. ATP + UTP + Ammonia <=> ADP + Orthophosphate + CTP (R00571, EC 6.3.4.2). Catalysed by CTP synthase: AWM76_01405. Alternatively: ATP + UTP + L-Glutamine + H2O <=> ADP + Orthophosphate + CTP + L-Glutamate (R00573, EC 6.3.4.2). Catalysed by CTP synthase: AWM76_01405.
Step 4: CTP <=> CDP. ATP + CDP <=> ADP + CTP (R00570, EC 2.7.4.6). Catalysed by nucleoside-diphosphate kinase: AWM76_03330.

Reaction sequence 3:
Step 1: Pantothenate => D-4'-Phosphopantothenate. ATP + Pantothenate <=> ADP + D-4'-Phosphopantothenate (R03018, EC 2.7.1.33). Catalysed by type I pantothenate kinase: AWM76_04380.
Step 2: D-4'-Phosphopantothenate => (R)-4'-Phosphopantothenoyl-L-cysteine. CTP + D-4'-Phosphopantothenate + L-Cysteine <=> CMP + Diphosphate + (R)-4'-Phosphopantothenoyl-L-cysteine (R04231, EC 6.3.2.5). Catalysed by phosphopantothenoylcysteine decarboxylase / phosphopantothenate---cysteine ligase: AWM76_07790.
Step 3: (R)-4'-Phosphopantothenoyl-L-cysteine => Pantetheine 4'-phosphate. (R)-4'-Phosphopantothenoyl-L-cysteine <=> Pantetheine 4'-phosphate + CO2 (R03269, EC 4.1.1.36). Catalysed by phosphopantothenoylcysteine decarboxylase / phosphopantothenate---cysteine ligase: AWM76_07790.
Step 4: Pantetheine 4'-phosphate => Dephospho-CoA. ATP + Pantetheine 4'-phosphate <=> Diphosphate + Dephospho-CoA (R03035, EC 2.7.7.3). Catalysed by pantetheine-phosphate adenylyltransferase: coaD (AWM76_07605).
Step 5: Dephospho-CoA => CoA. ATP + Dephospho-CoA <=> ADP + CoA (R00130, EC 2.7.1.24). Catalysed by dephospho-CoA kinase: AWM76_03155.

Reaction sequence 4:
Step 1: IMP => N6-(1,2-Dicarboxyethyl)-AMP. GTP + IMP + L-Aspartate <=> GDP + Orthophosphate + N6-(1,2-Dicarboxyethyl)-AMP (R01135, EC 6.3.4.4). Catalysed by adenylosuccinate synthase: AWM76_00330.
Step 2: N6-(1,2-Dicarboxyethyl)-AMP => AMP. N6-(1,2-Dicarboxyethyl)-AMP <=> Fumarate + AMP (R01083, EC 4.3.2.2). Catalysed by adenylosuccinate lyase: AWM76_07910, AWM76_10110.
Step 3: AMP => ADP. ATP + AMP <=> 2 ADP (R00127, EC 2.7.4.3). Catalysed by adenylate kinase: AWM76_02065.
Step 4: ADP => ATP. ATP + NDP <=> ADP + Nucleoside triphosphate (R00331, EC 2.7.4.6). Catalysed by nucleoside-diphosphate kinase: AWM76_03330.

Reaction sequence 5:
Step 1: Tetrahydrofolate => 5,10-Methylenetetrahydrofolate. 5,10-Methylenetetrahydrofolate + Glycine + H2O <=> Tetrahydrofolate + L-Serine (R00945, EC 2.1.2.1). Catalysed by glycine hydroxymethyltransferase: glyA (AWM76_05700).
Step 2: 5,10-Methylenetetrahydrofolate <=> 5,10-Methenyltetrahydrofolate. 5,10-Methylenetetrahydrofolate + NADP+ <=> 5,10-Methenyltetrahydrofolate + NADPH (R01220, EC 1.5.1.5). Catalysed by methylenetetrahydrofolate dehydrogenase (NADP+) / methenyltetrahydrofolate cyclohydrolase: AWM76_06000.
Step 3: 5,10-Methenyltetrahydrofolate <=> 10-Formyltetrahydrofolate. 5,10-Methenyltetrahydrofolate + H2O <=> 10-Formyltetrahydrofolate + H+ (R01655, EC 3.5.4.9). Catalysed by methylenetetrahydrofolate dehydrogenase (NADP+) / methenyltetrahydrofolate cyclohydrolase: AWM76_06000.
Step 4: 10-Formyltetrahydrofolate => Tetrahydrofolate. Tetrahydrofolate + Formate + ATP <=> ADP + Orthophosphate + 10-Formyltetrahydrofolate (R00943, EC 6.3.4.3). Catalysed by formate--tetrahydrofolate ligase: AWM76_06630.

Reaction sequence 6 (genes listed for only part of it):
Step 1: GTP => 2,5-Diamino-6-(5-phospho-D-ribosylamino)pyrimidin-4(3H)-one. GTP + 4 H2O <=> Formate + 2,5-Diamino-6-(5-phospho-D-ribosylamino)pyrimidin-4(3H)-one + 2 Orthophosphate (R00425, EC 3.5.4.25). Catalysed by 3,4-dihydroxy 2-butanone 4-phosphate synthase / GTP cyclohydrolase II: AWM76_02255.
Step 2: 2,5-Diamino-6-(5-phospho-D-ribosylamino)pyrimidin-4(3H)-one => 5-Amino-6-(5'-phosphoribosylamino)uracil. 2,5-Diamino-6-(5-phospho-D-ribosylamino)pyrimidin-4(3H)-one + H2O <=> 5-Amino-6-(5'-phosphoribosylamino)uracil + Ammonia (R03459, EC 3.5.4.26). Catalysed by diaminohydroxyphosphoribosylaminopyrimidine deaminase / 5-amino-6-(5-phosphoribosylamino)uracil reductase: AWM76_02245.
Step 3: 5-Amino-6-(5'-phosphoribosylamino)uracil => 5-Amino-6-(5'-phospho-D-ribitylamino)uracil. 5-Amino-6-(5'-phospho-D-ribitylamino)uracil + NADP+ <=> 5-Amino-6-(5'-phosphoribosylamino)uracil + NADPH + H+ (R03458, EC 1.1.1.193). Catalysed by diaminohydroxyphosphoribosylaminopyrimidine deaminase / 5-amino-6-(5-phosphoribosylamino)uracil reductase: AWM76_02245.
Step 4: 5-Amino-6-(5'-phospho-D-ribitylamino)uracil => 5-Amino-6-(1-D-ribitylamino)uracil. Reaction R07280. No gene is listed for this step.
Step 5: New starting compound: D-Ribulose 5-phosphate => L-3,4-Dihydroxybutan-2-one 4-phosphate. D-Ribulose 5-phosphate <=> L-3,4-Dihydroxybutan-2-one 4-phosphate + Formate (R07281, EC 4.1.99.12). Catalysed by 3,4-dihydroxy 2-butanone 4-phosphate synthase / GTP cyclohydrolase II: AWM76_02255.
Step 6: 5-Amino-6-(1-D-ribitylamino)uracil + L-3,4-Dihydroxybutan-2-one 4-phosphate => 6,7-Dimethyl-8-(D-ribityl)lumazine. 5-Amino-6-(1-D-ribitylamino)uracil + L-3,4-Dihydroxybutan-2-one 4-phosphate <=> 6,7-Dimethyl-8-(D-ribityl)lumazine + 2 H2O + Orthophosphate (R04457, EC 2.5.1.78). Catalysed by 6,7-dimethyl-8-ribityllumazine synthase: ribH (AWM76_02270).
Step 7: 6,7-Dimethyl-8-(D-ribityl)lumazine => Riboflavin. 2 6,7-Dimethyl-8-(D-ribityl)lumazine <=> Riboflavin + 5-Amino-6-(1-D-ribitylamino)uracil (R00066, EC 2.5.1.9). Catalysed by riboflavin synthase: AWM76_02250.
Step 8: Riboflavin => FMN. ATP + Riboflavin <=> ADP + FMN (R00549, EC 2.7.1.26). Catalysed by riboflavin kinase / FMN adenylyltransferase: AWM76_05680.
Step 9: FMN => FAD. ATP + FMN <=> Diphosphate + FAD (R00161, EC 2.7.7.2). Catalysed by riboflavin kinase / FMN adenylyltransferase: AWM76_05680.

Reaction sequence 7:
Step 1: L-Glutamine => Carbamoyl phosphate. 2 ATP + L-Glutamine + HCO3- + H2O <=> 2 ADP + Orthophosphate + L-Glutamate + Carbamoyl phosphate (R00575, EC 6.3.5.5). Catalysed by carbamoyl-phosphate synthase large subunit: AWM76_01925, AWM76_04505, AWM76_07145; carbamoyl-phosphate synthase small subunit: AWM76_01920.
Step 2: Carbamoyl phosphate => N-Carbamoyl-L-aspartate. Carbamoyl phosphate + L-Aspartate <=> Orthophosphate + N-Carbamoyl-L-aspartate (R01397, EC 2.1.3.2). Catalysed by aspartate carbamoyltransferase catalytic subunit: AWM76_05135.
Step 3: N-Carbamoyl-L-aspartate => (S)-Dihydroorotate. (S)-Dihydroorotate + H2O <=> N-Carbamoyl-L-aspartate (R01993, EC 3.5.2.3). Catalysed by dihydroorotase: AWM76_05140.
Step 4: (S)-Dihydroorotate => Orotate. (S)-Dihydroorotate + NAD+ <=> Orotate + H+ + NADH (R01869, EC 1.3.1.14). Catalysed by dihydroorotate dehydrogenase (NAD+) catalytic subunit: AWM76_05145.
Step 5: Orotate + 5-Phospho-alpha-D-ribose 1-diphosphate => Orotidine 5'-phosphate. Orotidine 5'-phosphate + Diphosphate <=> Orotate + 5-Phospho-alpha-D-ribose 1-diphosphate (R01870, EC 2.4.2.10). Catalysed by orotate phosphoribosyltransferase: AWM76_01415.
Step 6: Orotidine 5'-phosphate => UMP. Orotidine 5'-phosphate <=> UMP + CO2 (R00965, EC 4.1.1.23). Catalysed by orotidine-5'-phosphate decarboxylase: AWM76_01410.

Reaction sequence 8 (genes listed for only part of it):
Step 1: Malonyl-[acyl-carrier protein] => Malonyl-[acp] methyl ester. Reaction R09543. No gene is listed for this step.
Step 2: Malonyl-[acp] methyl ester => 3-Ketoglutaryl-[acp] methyl ester. Malonyl-[acp] methyl ester + Malonyl-[acyl-carrier protein] <=> 3-Ketoglutaryl-[acp] methyl ester + CO2 + Acyl-carrier protein (R10115, EC 2.3.1.179). Catalysed by 3-oxoacyl-[acyl-carrier-protein] synthase II: AWM76_05025.
Step 3: 3-Ketoglutaryl-[acp] methyl ester => 3-Hydroxyglutaryl-[acp] methyl ester. 3-Ketoglutaryl-[acp] methyl ester + NADPH + H+ <=> 3-Hydroxyglutaryl-[acp] methyl ester + NADP+ (R10116, EC 1.1.1.100). Catalysed by 3-oxoacyl-[acyl-carrier protein] reductase: AWM76_02575, AWM76_05020, AWM76_05175, AWM76_10045.
Step 4: 3-Hydroxyglutaryl-[acp] methyl ester => Enoylglutaryl-[acp] methyl ester. 3-Hydroxyglutaryl-[acp] methyl ester <=> Enoylglutaryl-[acp] methyl ester + H2O (R10117, EC 4.2.1.59). Catalysed by 3-hydroxyacyl-[acyl-carrier-protein] dehydratase: AWM76_05035.
Step 5: Enoylglutaryl-[acp] methyl ester => Glutaryl-[acp] methyl ester. Reaction R10118. No gene is listed for this step.
Step 6: Glutaryl-[acp] methyl ester => 3-Ketopimeloyl-[acp] methyl ester. Glutaryl-[acp] methyl ester + Malonyl-[acyl-carrier protein] <=> 3-Ketopimeloyl-[acp] methyl ester + CO2 + Acyl-carrier protein (R10119, EC 2.3.1.179). Catalysed by 3-oxoacyl-[acyl-carrier-protein] synthase II: AWM76_05025.
Step 7: 3-Ketopimeloyl-[acp] methyl ester => 3-Hydroxypimeloyl-[acp] methyl ester. 3-Ketopimeloyl-[acp] methyl ester + NADPH + H+ <=> 3-Hydroxypimeloyl-[acp] methyl ester + NADP+ (R10120, EC 1.1.1.100). Catalysed by 3-oxoacyl-[acyl-carrier protein] reductase: AWM76_02575, AWM76_05020, AWM76_05175, AWM76_10045.
Step 8: 3-Hydroxypimeloyl-[acp] methyl ester => Enoylpimeloyl-[acp] methyl ester. 3-Hydroxypimeloyl-[acp] methyl ester <=> Enoylpimeloyl-[acp] methyl ester + H2O (R10121, EC 4.2.1.59). Catalysed by 3-hydroxyacyl-[acyl-carrier-protein] dehydratase: AWM76_05035.
Step 9: Enoylpimeloyl-[acp] methyl ester => Pimeloyl-[acyl-carrier protein] methyl ester. Reaction R10122. No gene is listed for this step.
Step 10: Pimeloyl-[acyl-carrier protein] methyl ester => Pimeloyl-[acyl-carrier protein]. Reaction R09725. No gene is listed for this step.

Further reactions:
* L-Glutamate => L-Glutamyl-tRNA(Glu). tRNA(Glu) + L-Glutamate + ATP <=> L-Glutamyl-tRNA(Glu) + Diphosphate + AMP (R05578, EC 6.1.1.24). Catalysed by nondiscriminating glutamyl-tRNA synthetase: AWM76_00950.
* Adenylyl-[sulfur-carrier protein] => Thiocarboxy-[sulfur-carrier protein]. [Enzyme]-S-sulfanylcysteine + Adenylyl-[sulfur-carrier protein] + Reduced acceptor <=> AMP + Thiocarboxy-[sulfur-carrier protein] + [Enzyme]-cysteine + Acceptor (R07461, EC 2.8.1.4). Catalysed by tRNA uracil 4-sulfurtransferase: AWM76_03620.
* 4-Amino-2-methyl-5-(phosphooxymethyl)pyrimidine => 4-Amino-5-hydroxymethyl-2-methylpyrimidine diphosphate. ATP + 4-Amino-2-methyl-5-(phosphooxymethyl)pyrimidine <=> ADP + 4-Amino-5-hydroxymethyl-2-methylpyrimidine diphosphate (R04509, EC 2.7.4.7). Catalysed by hydroxymethylpyrimidine/phosphomethylpyrimidine kinase: AWM76_02330.
* 4-Amino-5-hydroxymethyl-2-methylpyrimidine diphosphate + 2-(2-Carboxy-4-methylthiazol-5-yl)ethyl phosphate => Thiamin monophosphate. 4-Amino-5-hydroxymethyl-2-methylpyrimidine diphosphate + 2-(2-Carboxy-4-methylthiazol-5-yl)ethyl phosphate <=> Thiamin monophosphate + Diphosphate + CO2 (R10712, EC 2.5.1.3). Catalysed by thiamine-phosphate pyrophosphorylase: AWM76_02325.
* Nicotinate D-ribonucleotide => Deamino-NAD+. ATP + Nicotinate D-ribonucleotide <=> Diphosphate + Deamino-NAD+ (R03005, EC 2.7.7.18). Catalysed by nicotinate-nucleotide adenylyltransferase: nadD (AWM76_03430).
* Deamino-NAD+ => NAD+. ATP + Deamino-NAD+ + Ammonia <=> AMP + Diphosphate + NAD+ (R00189, EC 6.3.1.5). Catalysed by NAD+ synthase: AWM76_09440.
* D-Fructose 6-phosphate => D-Mannose 6-phosphate. D-Mannose 6-phosphate <=> D-Fructose 6-phosphate (R00772, EC 5.3.1.8). Catalysed by mannose-6-phosphate isomerase: AWM76_00895.
* D-Glucose 1-phosphate => UDP-glucose. UTP + D-Glucose 1-phosphate <=> Diphosphate + UDP-glucose (R00289, EC 2.7.7.9). Catalysed by UTP--glucose-1-phosphate uridylyltransferase: AWM76_03045, AWM76_09310.
* UDP-glucose => UDP-glucuronate. UDP-glucose + H2O + 2 NAD+ <=> UDP-glucuronate + 2 NADH + 2 H+ (R00286, EC 1.1.1.22). Catalysed by UDPglucose 6-dehydrogenase: AWM76_08150.
* 2-Oxo-3-hydroxy-4-phosphobutanoate <=> O-Phospho-4-hydroxy-L-threonine. O-Phospho-4-hydroxy-L-threonine + 2-Oxoglutarate <=> 2-Oxo-3-hydroxy-4-phosphobutanoate + L-Glutamate (R05085, EC 2.6.1.52). Catalysed by phosphoserine aminotransferase: AWM76_06960.
* Pyridoxine phosphate => Pyridoxal phosphate. Pyridoxine phosphate + Oxygen <=> Hydrogen peroxide + Pyridoxal phosphate (R00278, EC 1.4.3.5). Catalysed by pyridoxamine 5'-phosphate oxidase: AWM76_08425.
* Thiamin monophosphate => Thiamine. Thiamin monophosphate + H2O <=> Thiamine + Orthophosphate (R02135, EC 3.1.3.1). Catalysed by alkaline phosphatase: AWM76_03050.
* Thiamine => Thiamin diphosphate. ATP + Thiamine <=> AMP + Thiamin diphosphate (R00619, EC 2.7.6.2). Catalysed by thiamine pyrophosphokinase: AWM76_07460.
* L-Valine <=> 3-Methyl-2-oxobutanoic acid. L-Valine + 2-Oxoglutarate <=> 3-Methyl-2-oxobutanoic acid + L-Glutamate (R01214, EC 2.6.1.42). Catalysed by branched-chain amino acid aminotransferase: AWM76_00305, AWM76_00470, AWM76_06125.
* 3-Aminopropanal => beta-Alanine. 3-Aminopropanal + NAD+ + H2O <=> beta-Alanine + NADH + H+ (R00904, EC 1.2.1.3). Catalysed by aldehyde dehydrogenase (NAD+): AWM76_06885.
* Dihydrolipoylprotein => Enzyme N6-(dihydrolipoyl)lysine. Dihydrolipoylprotein + Lipoyl-carrier protein E2 <=> Glycine cleavage system H + Enzyme N6-(dihydrolipoyl)lysine (R12432, EC 2.3.1.204). Catalysed by lipoyl-[GcvH]:protein N-lipoyltransferase: AWM76_01390.
* L-Glutamate => gamma-L-Glutamyl-L-cysteine. ATP + L-Glutamate + L-Cysteine <=> ADP + Orthophosphate + gamma-L-Glutamyl-L-cysteine (R00894, EC 6.3.2.2). Catalysed by glutamate---cysteine ligase: AWM76_04235.
* D-Ribose 5-phosphate + D-Glyceraldehyde 3-phosphate + L-Glutamine => Pyridoxal phosphate. D-Ribose 5-phosphate + D-Glyceraldehyde 3-phosphate + L-Glutamine <=> Pyridoxal phosphate + L-Glutamate + 3 H2O + Orthophosphate (R10089, EC 4.3.3.6). Catalysed by pyridoxal 5'-phosphate synthase pdxS subunit: AWM76_08985.
* GTP => 7,8-Dihydroneopterin 3'-triphosphate. GTP + H2O <=> 7,8-Dihydroneopterin 3'-triphosphate + Formate (R00424, EC 3.5.4.16). Catalysed by GTP cyclohydrolase IA: AWM76_03105.
* 4-Methyl-5-(2-phosphooxyethyl)thiazole + 4-Amino-5-hydroxymethyl-2-methylpyrimidine diphosphate => Thiamin monophosphate. 4-Amino-5-hydroxymethyl-2-methylpyrimidine diphosphate + 4-Methyl-5-(2-phosphooxyethyl)thiazole <=> Diphosphate + Thiamin monophosphate (R03223, EC 2.5.1.3). Catalysed by thiamine-phosphate pyrophosphorylase: AWM76_02325.
* NAD+ => NADP+. ATP + NAD+ <=> ADP + NADP+ (R00104, EC 2.7.1.23). Catalysed by NAD+ kinase: AWM76_03305.
* Dihydrofolate <=> Folate. Dihydrofolate + NAD+ <=> Folate + NADH + H+ (R02235, EC 1.5.1.3). Catalysed by dihydrofolate reductase: AWM76_05540.
* Folate => Tetrahydrofolate. Tetrahydrofolate + 2 NAD+ <=> Folate + 2 NADH + 2 H+ (R00937, EC 1.5.1.3). Catalysed by dihydrofolate reductase: AWM76_05540.
* Tetrahydrofolate <=> THF-L-glutamate. ATP + Tetrahydrofolate + L-Glutamate <=> ADP + Orthophosphate + THF-L-glutamate (R00942, EC 6.3.2.17). Catalysed by dihydrofolate synthase / folylpolyglutamate synthase: AWM76_03100, AWM76_06640.
* Folate => Tetrahydrofolate. Tetrahydrofolate + 2 NADP+ <=> Folate + 2 NADPH + 2 H+ (R00940, EC 1.5.1.3). Catalysed by dihydrofolate reductase: AWM76_05540.
* Dihydrofolate <=> Folate. Dihydrofolate + NADP+ <=> Folate + NADPH + H+ (R02236, EC 1.5.1.3). Catalysed by dihydrofolate reductase: AWM76_05540.
* Thiamine => 5-(2-Hydroxyethyl)-4-methylthiazole + 4-Amino-5-hydroxymethyl-2-methylpyrimidine. Thiamine + H2O <=> 4-Amino-5-hydroxymethyl-2-methylpyrimidine + 5-(2-Hydroxyethyl)-4-methylthiazole + H+ (R02133, EC 3.5.99.2). Catalysed by thiaminase (transcriptional activator TenA): AWM76_00420.
* 4-Amino-5-hydroxymethyl-2-methylpyrimidine => 4-Amino-2-methyl-5-(phosphooxymethyl)pyrimidine. ATP + 4-Amino-5-hydroxymethyl-2-methylpyrimidine <=> ADP + 4-Amino-2-methyl-5-(phosphooxymethyl)pyrimidine (R03471, EC 2.7.1.49). Catalysed by hydroxymethylpyrimidine/phosphomethylpyrimidine kinase: AWM76_02330.
* 5-(2-Hydroxyethyl)-4-methylthiazole => 4-Methyl-5-(2-phosphooxyethyl)thiazole. ATP + 5-(2-Hydroxyethyl)-4-methylthiazole <=> ADP + 4-Methyl-5-(2-phosphooxyethyl)thiazole (R04448, EC 2.7.1.50). Catalysed by hydroxyethylthiazole kinase: AWM76_02320.
* Enzyme N6-(dihydrolipoyl)lysine <=> Enzyme N6-(lipoyl)lysine. Enzyme N6-(dihydrolipoyl)lysine + NAD+ <=> Enzyme N6-(lipoyl)lysine + NADH + H+ (R07618, EC 1.8.1.4). Catalysed by dihydrolipoyl dehydrogenase: AWM76_07760.
* Pyridoxal <=> Pyridoxal phosphate. ATP + Pyridoxal <=> ADP + Pyridoxal phosphate (R00174, EC 2.7.1.35). Catalysed by pyridoxine kinase: AWM76_06550.
* L-Methionine => S-Adenosyl-L-methionine. Orthophosphate + Diphosphate + S-Adenosyl-L-methionine <=> ATP + L-Methionine + H2O (R00177, EC 2.5.1.6). Catalysed by S-adenosylmethionine synthetase: AWM76_01235.
* Nicotinate => Nicotinate D-ribonucleotide. Nicotinate D-ribonucleotide + Diphosphate + ADP + Orthophosphate <=> Nicotinate + 5-Phospho-alpha-D-ribose 1-diphosphate + ATP + H2O + H+ (R01724, EC 6.3.4.21). Catalysed by nicotinate phosphoribosyltransferase: AWM76_09445.
* Pyridoxine <=> Pyridoxine phosphate. ATP + Pyridoxine <=> ADP + Pyridoxine phosphate (R01909, EC 2.7.1.35). Catalysed by pyridoxine kinase: AWM76_06550.
* L-Cysteine => [Enzyme]-S-sulfanylcysteine. [Enzyme]-cysteine + L-Cysteine <=> [Enzyme]-S-sulfanylcysteine + L-Alanine (R07460, EC 2.8.1.7). Catalysed by cysteine desulfurase: AWM76_03615, AWM76_04240.
* Octanoic acid => [Lipoyl-carrier protein E2]-N6-octanoyl-L-lysine. ATP + Octanoic acid + Lipoyl-carrier protein E2 <=> [Lipoyl-carrier protein E2]-N6-octanoyl-L-lysine + AMP + Diphosphate (R12429, EC 6.3.1.20). Catalysed by lipoate---protein ligase: AWM76_03260, AWM76_08445.
* 7,8-Dihydrobiopterin => Tetrahydrobiopterin. Tetrahydrobiopterin + NADP+ <=> 7,8-Dihydrobiopterin + NADPH + H+ (R11765, EC 1.5.1.3). Catalysed by dihydrofolate reductase: AWM76_05540.
* THF-polyglutamate <=> THF-polyglutamate. ATP + THF-polyglutamate(n) + L-Glutamate <=> ADP + Orthophosphate + THF-polyglutamate(n+1) (R04241, EC 6.3.2.17). Catalysed by dihydrofolate synthase / folylpolyglutamate synthase: AWM76_03100, AWM76_06640.

This pathway is Biosynthesis of cofactors - Aerococcus viridans.
KEGG pathway avs01240
Class: Pathway map

Modules complete in this genome:
* Tetrahydrofolate biosynthesis, GTP => THF (M00126)
* Adenine ribonucleotide biosynthesis, IMP => ADP,ATP (M00049)
* Pyrimidine ribonucleotide biosynthesis, UMP => UDP/UTP,CDP/CTP (M00052)
* C1-unit interconversion, prokaryotes (M00140)
* Coenzyme A biosynthesis, pantothenate => CoA (M00120)
